Erysipelotrichaceae bacterium 5_2_54FAA (cgj-tang/MAMBO_MCMC_run): Pentose phosphate pathway
Organism: Erysipelotrichaceae bacterium
12 reactions and 29 genes.
The model file names no subsystems; reactions are grouped by the subsystem or pathway that their identifiers have in BiGG, VMH, KEGG or MetaCyc, so a group may be only a fragment of its pathway.

reaction | equation | compartment | EC | gene rule | PMID
2-Deoxy-D-ribose-5-phosphate acetaldehyde-lyase | 2-deoxy-D-ribose 5-phosphate(2-) <-> acetaldehyde + Glyceraldehyde 3-phosphate | cytosol | 4.1.2.4 | 0000000.0.peg.1329 [g190] or 0000000.0.peg.1726 [g191] or 0000000.0.peg.2158 [g192] or (0000000.0.peg.2338 [g193] and 0000000.0.peg.2641 [g194]) | -
transaldolase | Glyceraldehyde 3-phosphate + Sedoheptulose 7-phosphate <-> D-Erythrose 4-phosphate + D-Fructose 6-phosphate | cytosol | 2.2.1.2 | 552396.3.peg.1479 [g475] | -
Sedoheptulose 1,7-bisphosphate D-glyceraldehyde-3-phosphate-lyase | Sedoheptulose 1,7-bisphosphate <-> Dihydroxyacetone phosphate + D-Erythrose 4-phosphate | cytosol | 4.1.2.13 | 0000000.0.peg.1389 [g213] or (0000000.0.peg.1500 [g214] and 0000000.0.peg.1501 [g215] and 0000000.0.peg.1749 [g218]) or 0000000.0.peg.1933 [g216] or 0000000.0.peg.50 [g217] | -
transketolase | D-Erythrose 4-phosphate + D-xylulose 5-phosphate(2-) <-> D-Fructose 6-phosphate + Glyceraldehyde 3-phosphate | cytosol | 2.2.1.1 | (552396.3.peg.1923 [g492] and 552396.3.peg.1924 [g493]) or (552396.3.peg.2221 [g494] and 552396.3.peg.2222 [g495]) or (552396.3.peg.524 [g496] and 552396.3.peg.543 [g497]) | -
transketolase | alpha-D-Ribose 5-phosphate + D-xylulose 5-phosphate(2-) <-> Glyceraldehyde 3-phosphate + Sedoheptulose 7-phosphate | cytosol | 2.2.1.1 | (552396.3.peg.1923 [g492] and 552396.3.peg.1924 [g493]) or (552396.3.peg.2221 [g494] and 552396.3.peg.2222 [g495]) or (552396.3.peg.524 [g496] and 552396.3.peg.543 [g497]) | -
ATPSedoheptulose 7-phosphate 1-phosphotransferase | ATP + Sedoheptulose 7-phosphate -> ADP + H+ + Sedoheptulose 1,7-bisphosphate | cytosol | 2.7.1.11 | 0000000.0.peg.1163 [g399] | -
glucose 6-phosphate dehydrogenase | D-Glucose 6-phosphate + NADP+ <-> 6-phospho-D-glucono-1,5-lactone + H+ + NADPH | cytosol | 1.1.1.49 | 552396.3.peg.825 [g243] | -
beta-D-Glucose-6-phosphateNADP+ 1-oxoreductase | beta-D-glucose 6-phosphate + NADP+ <-> 6-phospho-D-glucono-1,5-lactone + H+ + NADPH | cytosol | 1.1.1.49 | 552396.3.peg.825 [g243] | -
alpha-D-Glucose 6-phosphate ketol-isomerase | D-Glucose 6-phosphate <-> beta-D-glucose 6-phosphate | cytosol | 5.3.1.9 | 0000000.0.peg.2156 [g245] or 0000000.0.peg.2504 [g246] | -
phosphogluconate dehydrogenase | 6-Phospho-D-gluconate + NADP+ -> CO2 + NADPH + D-ribulose 5-phosphate(2-) | cytosol | 1.1.1.44 | 552396.3.peg.110 [g279] or 552396.3.peg.824 [g280] | -
ribulose 5-phosphate 3-epimerase | D-ribulose 5-phosphate(2-) <-> D-xylulose 5-phosphate(2-) | cytosol | 5.1.3.1 | 0000000.0.peg.2547 [g463] | -
ribose-5-phosphate isomerase | alpha-D-Ribose 5-phosphate <-> D-ribulose 5-phosphate(2-) | cytosol | 5.3.1.6 | 552396.3.peg.1928 [g464] or 552396.3.peg.2133 [g465] or 552396.3.peg.229 [g466] or 552396.3.peg.826 [g467] | -